A KEGG organism pathway
Organism: Rhizobium leguminosarum bv. trifolii WSM1689 (Prokaryotes > Bacteria > Alphaproteobacteria > Rhizobium)
Projected from a reference pathway through KEGG orthologs, so not all of it need apply to this organism.

Genes:
  RLEG3_32805: 30S ribosomal protein S1 [K02945]
  RLEG3_19355: 30S ribosomal protein S2 [K02967]
  RLEG3_17590: 30S ribosomal protein S3 [K02982]
  RLEG3_21440: 30S ribosomal protein S4 [K02986]
  RLEG3_17645: 30S ribosomal protein S5 [K02988]
  RLEG3_16365: 30S ribosomal protein S6 [K02990]
  RLEG3_17540: 30S ribosomal protein S7 [K02992]
  RLEG3_17630: 30S ribosomal protein S8 [K02994]
  RLEG3_17035: 30S ribosomal protein S9 [K02996]
  rpsJ (RLEG3_17555): 30S ribosomal protein S10 [K02946]
  RLEG3_17675: 30S ribosomal protein S11 [K02948]
  RLEG3_17535: 30S ribosomal protein S12 [K02950]
  RLEG3_17670: 30S ribosomal protein S13 [K02952]
  RLEG3_17625: 30S ribosomal protein S14 [K02954]
  RLEG3_33075: 30S ribosomal protein S15 [K02956]
  RLEG3_31305: 30S ribosomal protein S16 [K02959]
  RLEG3_17605: 30S ribosomal protein S17 [K02961]
  RLEG3_16360: 30S ribosomal protein S18 [K02963]
  RLEG3_17580: 30S ribosomal protein S19 [K02965]
  RLEG3_34370: 30S ribosomal protein S20 [K02968]
  RLEG3_01845: 30S ribosomal protein S21 [K02970]
  RLEG3_15045: 30S ribosomal protein S21 [K02970]
  RLEG3_29380: 30S ribosomal protein S21 [K02970]
  RLEG3_17505: 50S ribosomal protein L1 [K02863]
  rplB (RLEG3_17575): 50S ribosomal protein L2 [K02886]
  RLEG3_17560: 50S ribosomal protein L3 [K02906]
  RLEG3_17565: 50S ribosomal protein L4 [K02926]
  RLEG3_17620: 50S ribosomal protein L5 [K02931]
  RLEG3_17635: 50S ribosomal protein L6 [K02933]
  RLEG3_17515: 50S ribosomal protein L7 [K02935]
  RLEG3_16350: 50S ribosomal protein L9 [K02939]
  RLEG3_17510: 50S ribosomal protein L10 [K02864]
  RLEG3_17500: 50S ribosomal protein L11 [K02867]
  RLEG3_17040: 50S ribosomal protein L13 [K02871]
  RLEG3_17610: 50S ribosomal protein L14 [K02874]
  RLEG3_17655: 50S ribosomal protein L15 [K02876]
  RLEG3_17595: 50S ribosomal protein L16 [K02878]
  RLEG3_17685: 50S ribosomal protein L17 [K02879]
  RLEG3_17640: 50S ribosomal protein L18 [K02881]
  RLEG3_31320: 50S ribosomal protein L19 [K02884]
  rplT (RLEG3_33835): 50S ribosomal protein L20 [K02887]
  RLEG3_31950: 50S ribosomal protein L21 [K02888]
  RLEG3_17585: 50S ribosomal protein L22 [K02890]
  RLEG3_17570: 50S ribosomal protein L23 [K02892]
  RLEG3_17615: 50S ribosomal protein L24 [K02895]
  RLEG3_25725: 50S ribosomal protein L25 [K02897]
  RLEG3_31955: 50S ribosomal protein L27 [K02899]
  RLEG3_30460: 50S ribosomal protein L28 [K02902]
  RLEG3_17600: 50S ribosomal protein L29 [K02904]
  RLEG3_17650: 50S ribosomal protein L30 [K02907]
  rpmE (RLEG3_28785): 50S ribosomal protein L31 [K02909]
  RLEG3_31730: 50S ribosomal protein L32 [K02911]
  RLEG3_17345: 50S ribosomal protein L33 [K02913]
  RLEG3_10395: 50S ribosomal protein L34 [K02914]
  RLEG3_33830: 50S ribosomal protein L35 [K02916]
  RLEG3_28930: 50S ribosomal protein L36 [K02919]
  RLEG3_28240: 16S ribosomal RNA [K01977]
  RLEG3_30115: 16S ribosomal RNA [K01977]
  RLEG3_32585: 16S ribosomal RNA [K01977]
  RLEG3_28225: 23S ribosomal RNA [K01980]
  RLEG3_32600: 23S ribosomal RNA [K01980]
  RLEG3_30100: 23S ribosomal RNA [K01980]
  RLEG3_28220: 5S ribosomal RNA [K01985]
  RLEG3_30095: 5S ribosomal RNA [K01985]
  RLEG3_32605: 5S ribosomal RNA [K01985]

The pathway described above: Ribosome - Rhizobium leguminosarum bv. trifolii WSM1689
KEGG pathway rlb03010
Class: Genetic Information Processing > Translation
